Nitrogen metabolism in Arthrobacter sp. (strain FB24)
Subsystem of Path2Models BMID000000141785, a genome-scale metabolic model of Arthrobacter sp. (strain FB24). It holds 16 reactions and 46 genes.
The model assigns no subsystems; reactions are grouped by the KEGG pathway of their KEGG reaction, so a group may be only a fragment of its pathway. Arrows are two-way because the pipeline did not curate directions.

1. L-Glutamate:ammonia ligase (ADP-forming) (MNXR32767_i), EC 6.3.1.2
   H(+) + L-glutamine zwitterion + ADP + phosphate ⇌ NH4(+) + ATP + L-glutamate  (intracellular)
   Genes: Arth_1592 or Arth_1600 or Arth_3548 or Arth_3926 or MetaCyc_GHIF_1628_MONOMER or MetaCyc_GHIF_1636_MONOMER
   KEGG R00253

2. L-Glutamate:NADP+ oxidoreductase (transaminating) (MNXR31609_i), EC 1.4.1.13
   H(+) + 2-oxoglutarate + L-glutamine zwitterion + NADPH ⇌ NADP(+) + 2 L-glutamate  (intracellular)
   Genes: Arth_1691 or Arth_1692 or Arth_1423 or Arth_2699 or Arth_3157 or Arth_3505
   KEGG R00114

3. L-glutamate:NAD+ oxidoreductase (transaminating) (MNXR31608_i), EC 1.4.1.14
   H(+) + NADH(2-) + 2-oxoglutarate + L-glutamine zwitterion ⇌ NAD(+) + 2 L-glutamate  (intracellular)
   Genes: Arth_1691 or Arth_1692 or Arth_1423 or Arth_2699 or Arth_3157 or Arth_3505 or MetaCyc_GHIF_1733_MONOMER or MetaCyc_GHIF_1734_MONOMER
   KEGG R00093

4. L-glutamate:NAD+ oxidoreductase (deaminating) (MNXR32818_i), EC 1.4.1.2, 1.4.1.3, 1.4.1.4
   H2O + NAD(+) + L-glutamate ⇌ H(+) + NADH(2-) + NH4(+) + 2-oxoglutarate  (intracellular)
   Genes: Arth_2699 or Arth_3505 or Arth_1423 or Arth_1691 or Arth_1692 or Arth_3157 or MetaCyc_GHIF_2763_MONOMER
   KEGG R00243

5. L-Glutamate:NADP+ oxidoreductase (deaminating) (MNXR33333_i), EC 1.4.1.13, 1.4.1.2, 1.4.1.3, 1.4.1.4
   H2O + NADP(+) + L-glutamate ⇌ H(+) + NH4(+) + 2-oxoglutarate + NADPH  (intracellular)
   Genes: Arth_3505 or Arth_1423 or Arth_1691 or Arth_1692 or Arth_2699 or Arth_3157 or MetaCyc_GHIF_3579_MONOMER
   KEGG R00248

6. NIRBD-RXN.c (MNXR55793_i), EC 1.6.6.-, 1.7.1.4
   5 H(+) + 3 NADH(2-) + nitrite ⇌ NH4(+) + 2 H2O + 3 NAD(+)  (intracellular)
   Genes: Arth_1258 or Arth_1259 or Arth_3274 or Arth_3275
   KEGG R00787

7. nitrite:NAD+ oxidoreductase (MNXR10236_i), EC 1.17.3.2, 1.7.1.1, 1.7.1.2
   H(+) + NADH(2-) + nitrate ⇌ nitrite + H2O + NAD(+)  (intracellular)
   Genes: Arth_3951 or Arth_0314 or Arth_0315 or Arth_0316 or Arth_0317 or MetaCyc_GHIF_1294_MONOMER or MetaCyc_GHIF_1295_MONOMER or MetaCyc_GHIF_4033_MONOMER
   KEGG R00794

8. nitrite:acceptor oxidoreductase (MNXR56726_i), EC 1.7.99.4
   nitrite + H2O + an oxidized electron acceptor ⇌ nitrate + AH2  (intracellular)
   Genes: Arth_0314 or Arth_0315 or Arth_0316 or Arth_0317 or Arth_3951 or MetaCyc_GHIF_321_MONOMER or MetaCyc_GHIF_323_MONOMER
   KEGG R00798

9. nitrite:ferredoxin oxidoreductase (MNXR7602_i), EC 1.7.7.2
   nitrite + 2 oxidized ferredoxin + H2O ⇌ 2 reduced ferredoxin + nitrate  (intracellular)
   Genes: Arth_0314 or Arth_0315 or Arth_0316 or Arth_0317 or Arth_3951
   KEGG R00791

10. Ammonia:ferredoxin oxidoreductase (MNXR56716_i), EC 1.7.7.1
   7 H(+) + nitrite + 6 reduced ferredoxin ⇌ NH4(+) + 6 oxidized ferredoxin + 2 H2O  (intracellular)
   Genes: Arth_1258 or Arth_1259 or Arth_3274 or Arth_3275 or MetaCyc_GHIF_3196_MONOMER
   KEGG R00790

11. Nitrite reductase (NAD(P)H) (MNXR55794_i), EC 1.7.1.4
   5 H(+) + nitrite + 3 NADPH ⇌ NH4(+) + 2 H2O + 3 NADP(+)  (intracellular)
   Genes: Arth_1258 or Arth_1259 or Arth_3274 or Arth_3275 or MetaCyc_GHIF_3346_MONOMER or MetaCyc_GHIF_1286_MONOMER or MetaCyc_GHIF_1287_MONOMER
   KEGG R00789

12. nitrite:NADP+ oxidoreductase (MNXR6576_i), EC 1.7.1.1, 1.7.1.2, 1.7.1.3
   H(+) + nitrate + NADPH ⇌ nitrite + H2O + NADP(+)  (intracellular)
   Genes: Arth_0314 or Arth_0315 or Arth_0316 or Arth_0317 or Arth_3951
   KEGG R00796

13. ammonia:ferricytochrome-c oxidoreductase (MNXR16264_i), EC 1.7.2.2
   6 H(+) + nitrite + 6 ferrocytochrome c ⇌ NH4(+) + 2 H2O + 6 ferricytochrome c  (intracellular)
   Genes: Arth_1258 or Arth_1259 or Arth_3274 or Arth_3275
   KEGG R05712

14. Carbon-dioxide:ammonia ligase (ADP-forming,carbamate-phosphorylating) (MNXR6370_i), EC 6.3.4.16
   3 H(+) + carbamoyl phosphate(2-) + 2 ADP + phosphate ⇌ CO(2) + NH4(+) + H2O + 2 ATP  (intracellular)
   Genes: MetaCyc_GHIF_100_MONOMER or MetaCyc_GHIF_1299_MONOMER or MetaCyc_GHIF_1418_MONOMER
   KEGG R00149

15. carbonate hydro-lyase (carbon-dioxide-forming) (MNXR2856_i), EC 1.6.5.4, 4.2.1.1
   H(+) + bicarbonate ⇌ CO(2) + H2O  (intracellular)
   Genes: Arth_1182 or Arth_3333 or MetaCyc_GHIF_1209_MONOMER or MetaCyc_GHIF_3404_MONOMER
   KEGG R00132, R10092

16. Nitrile aminohydrolase (MNXR14622_i), EC 3.5.5.1, 3.5.5.2, 3.5.5.5, 3.5.5.7
   2 H2O + a nitrile ⇌ NH4(+) + fatty acid anion  (intracellular)
   Genes: MetaCyc_GHIF_750_MONOMER or MetaCyc_GHIF_782_MONOMER or MetaCyc_GHIF_1132_MONOMER or MetaCyc_GHIF_1969_MONOMER or MetaCyc_GHIF_3616_MONOMER
   KEGG R00540

Genes: Arth_1691, Arth_1692, Arth_1423, Arth_2699, Arth_3157, Arth_3505, MetaCyc_GHIF_1733_MONOMER, MetaCyc_GHIF_1734_MONOMER, MetaCyc_GHIF_2763_MONOMER, MetaCyc_GHIF_3579_MONOMER, Arth_1592, Arth_1600, Arth_3548, Arth_3926, MetaCyc_GHIF_1628_MONOMER, MetaCyc_GHIF_1636_MONOMER, Arth_3951, Arth_0314, Arth_0315, Arth_0316, Arth_0317, MetaCyc_GHIF_1294_MONOMER, MetaCyc_GHIF_1295_MONOMER, MetaCyc_GHIF_4033_MONOMER, MetaCyc_GHIF_321_MONOMER, MetaCyc_GHIF_323_MONOMER, Arth_1258, Arth_1259, Arth_3274, Arth_3275, MetaCyc_GHIF_3346_MONOMER, MetaCyc_GHIF_1286_MONOMER, MetaCyc_GHIF_1287_MONOMER, Arth_1182, Arth_3333, MetaCyc_GHIF_1209_MONOMER, MetaCyc_GHIF_3404_MONOMER, MetaCyc_GHIF_3196_MONOMER, MetaCyc_GHIF_100_MONOMER, MetaCyc_GHIF_1299_MONOMER, MetaCyc_GHIF_1418_MONOMER, MetaCyc_GHIF_750_MONOMER, MetaCyc_GHIF_782_MONOMER, MetaCyc_GHIF_1132_MONOMER, MetaCyc_GHIF_1969_MONOMER, MetaCyc_GHIF_3616_MONOMER